The Consensus Genome-Scale Metabolic Model of Yeast (hongzhonglu/digital_cell_course): Pyruvate metabolism
Organism: Saccharomyces cerevisiae S288C
12 reactions and 19 genes.

1. acetyl-CoA synthetase, EC 6.2.1.1
   acetate + ATP + CoA -> acetyl-CoA + AMP + diphosphate  (cytoplasm)
   Genes: ACS1 [YAL054C] or ACS2 [YLR153C]
   Evidence: PMID 8910545
   KEGG R00235; MetaNetX MNXR95413

2. acetyl-CoA synthetase nuclear, EC 6.2.1.1
   acetate + ATP + CoA -> acetyl-CoA + AMP + diphosphate  (nucleus)
   Genes: ACS2 [YLR153C]
   Evidence: PMID 16857587
   KEGG R00235; MetaNetX MNXR95413

3. aldehyde dehydrogenase (acetylaldehyde, NADP), EC 1.2.1.5
   acetaldehyde + H2O + NADP(+) -> acetate + 2 H+ + NADPH  (mitochondrion)
   Genes: ALD5 [YER073W] or ALD4 [YOR374W]
   Evidence: PMID 15256563
   KEGG R00711; MetaNetX MNXR95750

4. malic enzyme (NAD), EC 1.1.1.38
   (S)-malate + NAD -> CO2 + NADH + pyruvate  (mitochondrion)
   Genes: MAE1 [YKL029C]
   Evidence: PMID 9603875, 15491864, 22851014
   KEGG R00214; MetaNetX MNXR101446

5. (R)-2-hydroxyglutarate:pyruvate oxidoreductase, EC 1.1.99.40
   pyruvate + 2-hydroxyglutarate -> (R)-lactate + 2-oxoglutarate  (mitochondrion)
   Genes: DLD2 [YDL178W] or DLD3 [YEL071W]
   Rhea 51608; KEGG R11593; MetaNetX MNXR169718

6. homocitrate synthase, EC 2.3.3.14
   2-oxoglutarate + acetyl-CoA + H2O -> CoA + H+ + homocitrate  (mitochondrion)
   Genes: LYS21 [YDL131W] or LYS20 [YDL182W]
   KEGG R00271; MetaNetX MNXR141692
   Note: MetaNetX ID curated (PR #220)

7. pyruvate carboxylase, EC 6.4.1.1
   ATP + bicarbonate + pyruvate -> ADP + H+ + oxaloacetate + phosphate  (cytoplasm)
   Genes: PYC2 [YBR218C] or PYC1 [YGL062W]
   KEGG R00344; MetaNetX MNXR102391

8. hydroxyacylglutathione hydrolase, EC 3.1.2.6
   (R)-S-lactoylglutathione + H2O -> (R)-lactate + glutathione + H+  (cytoplasm)
   Genes: GLO2 [YDR272W]
   KEGG R01736; MetaNetX MNXR100353

9. (R)-lactate hydro-lyase, EC 4.2.1.130
   (R)-lactate + H+ <-> H2O + methylglyoxal  (cytoplasm)
   Genes: HSP31 [YDR533C] or SNO4 [YMR322C] or HSP33 [YOR391C] or HSP32 [YPL280W]
   KEGG R09796; MetaNetX MNXR100354
   Note: added after new annotation (PR #142)

10. L-lactaldehyde:NADP+ 1-oxidoreductase, EC 1.1.1.-, 1.1.1.21, 1.1.1.265, 1.1.1.283
   H+ + methylglyoxal + NADPH -> (S)-lactaldehyde + NADP(+)  (cytoplasm)
   Genes: GRE3 [YHR104W] or GRE2 [YOL151W]
   Evidence: PMID 12722185
   KEGG R02260; MetaNetX MNXR101010

11. lactaldehyde dehydrogenase
   (S)-lactaldehyde + H2O + NAD -> (S)-lactate + 2 H+ + NADH  (cytoplasm)
   Genes: GRE2 [YOL151W]
   Evidence: PMID 3908097
   KEGG R01446; MetaNetX MNXR101018

12. lactoylglutathione lyase, EC 4.4.1.5
   glutathione + methylglyoxal -> (R)-S-lactoylglutathione  (cytoplasm)
   Genes: GLO1 [YML004C]
   KEGG R02530; MetaNetX MNXR100355